A KEGG organism pathway
Organism: Enterococcus gallinarum (Prokaryotes > Bacteria > Bacilli > Enterococcus) (part 1 of 5)
Derived from the reference map by orthology, which does not show that the pathway is active here.

Reaction sequence 1
1) Acetyl-[acyl-carrier protein] + Malonyl-[acyl-carrier protein] <=> Acetoacetyl-[acp]. Acetyl-[acyl-carrier protein] + Malonyl-[acyl-carrier protein] <=> Acetoacetyl-[acp] + CO2 + Acyl-carrier protein (R04355, EC 2.3.1.179). Catalysed by 3-oxoacyl-[acyl-carrier-protein] synthase II: fabF (AL523_14680).
2) Acetoacetyl-[acp] <=> (3R)-3-Hydroxybutanoyl-[acyl-carrier protein]. (3R)-3-Hydroxybutanoyl-[acyl-carrier protein] + NADP+ <=> Acetoacetyl-[acp] + NADPH + H+ (R04533, EC 1.1.1.100). Catalysed by 3-oxoacyl-[acyl-carrier protein] reductase: AL523_06685, fabG (AL523_14685).
3) (3R)-3-Hydroxybutanoyl-[acyl-carrier protein] <=> But-2-enoyl-[acyl-carrier protein]. (3R)-3-Hydroxybutanoyl-[acyl-carrier protein] <=> But-2-enoyl-[acyl-carrier protein] + H2O (R04428, EC 4.2.1.59). Catalysed by 3-hydroxyacyl-[acyl-carrier-protein] dehydratase: fabZ (AL523_12890), fabZ (AL523_14670).
4) But-2-enoyl-[acyl-carrier protein] <=> Butyryl-[acp]. Butyryl-[acp] + NAD+ <=> But-2-enoyl-[acyl-carrier protein] + NADH + H+ (R04429, EC 1.3.1.9). Catalysed by enoyl-[acyl-carrier protein] reductase I: AL523_12885. Alternatively: Butyryl-[acp] + NADP+ <=> But-2-enoyl-[acyl-carrier protein] + NADPH + H+ (R04430, EC 1.3.1.10). Catalysed by enoyl-[acyl-carrier protein] reductase I: AL523_12885.
5) Butyryl-[acp] + Malonyl-[acyl-carrier protein] <=> 3-Oxohexanoyl-[acp]. Butyryl-[acp] + Malonyl-[acyl-carrier protein] <=> 3-Oxohexanoyl-[acp] + CO2 + Acyl-carrier protein (R04952, EC 2.3.1.179). Catalysed by 3-oxoacyl-[acyl-carrier-protein] synthase II: fabF.
6) 3-Oxohexanoyl-[acp] <=> (3R)-3-Hydroxyhexanoyl-[acyl-carrier protein]. (3R)-3-Hydroxyhexanoyl-[acyl-carrier protein] + NADP+ <=> 3-Oxohexanoyl-[acp] + NADPH + H+ (R04953, EC 1.1.1.100). Catalysed by 3-oxoacyl-[acyl-carrier protein] reductase: AL523_06685, fabG.
7) (3R)-3-Hydroxyhexanoyl-[acyl-carrier protein] <=> trans-Hex-2-enoyl-[acp]. (3R)-3-Hydroxyhexanoyl-[acyl-carrier protein] <=> trans-Hex-2-enoyl-[acp] + H2O (R04954, EC 4.2.1.59). Catalysed by 3-hydroxyacyl-[acyl-carrier-protein] dehydratase: fabZ.
8) trans-Hex-2-enoyl-[acp] <=> Hexanoyl-[acp]. Hexanoyl-[acp] + NAD+ <=> trans-Hex-2-enoyl-[acp] + NADH + H+ (R04955, EC 1.3.1.9). Catalysed by enoyl-[acyl-carrier protein] reductase I: AL523_12885. Alternatively: Hexanoyl-[acp] + NADP+ <=> trans-Hex-2-enoyl-[acp] + NADPH + H+ (R04956, EC 1.3.1.10). Catalysed by enoyl-[acyl-carrier protein] reductase I: AL523_12885.
9) Hexanoyl-[acp] + Malonyl-[acyl-carrier protein] <=> 3-Oxooctanoyl-[acp]. Hexanoyl-[acp] + Malonyl-[acyl-carrier protein] <=> 3-Oxooctanoyl-[acp] + CO2 + Acyl-carrier protein (R04957, EC 2.3.1.179). Catalysed by 3-oxoacyl-[acyl-carrier-protein] synthase II: fabF.
10) 3-Oxooctanoyl-[acp] <=> (3R)-3-Hydroxyoctanoyl-[acyl-carrier protein]. (3R)-3-Hydroxyoctanoyl-[acyl-carrier protein] + NADP+ <=> 3-Oxooctanoyl-[acp] + NADPH + H+ (R04536, EC 1.1.1.100). Catalysed by 3-oxoacyl-[acyl-carrier protein] reductase: AL523_06685, fabG.
11) (3R)-3-Hydroxyoctanoyl-[acyl-carrier protein] <=> trans-Oct-2-enoyl-[acp]. (3R)-3-Hydroxyoctanoyl-[acyl-carrier protein] <=> trans-Oct-2-enoyl-[acp] + H2O (R04537, EC 4.2.1.59). Catalysed by 3-hydroxyacyl-[acyl-carrier-protein] dehydratase: fabZ.
12) trans-Oct-2-enoyl-[acp] <=> Octanoyl-[acp]. Octanoyl-[acp] + NAD+ <=> trans-Oct-2-enoyl-[acp] + NADH + H+ (R04958, EC 1.3.1.9). Catalysed by enoyl-[acyl-carrier protein] reductase I: AL523_12885. Alternatively: Octanoyl-[acp] + NADP+ <=> trans-Oct-2-enoyl-[acp] + NADPH + H+ (R04959, EC 1.3.1.10). Catalysed by enoyl-[acyl-carrier protein] reductase I: AL523_12885.
13) Octanoyl-[acp] + Malonyl-[acyl-carrier protein] <=> 3-Oxodecanoyl-[acp]. Octanoyl-[acp] + Malonyl-[acyl-carrier protein] <=> 3-Oxodecanoyl-[acp] + CO2 + Acyl-carrier protein (R04960, EC 2.3.1.179). Catalysed by 3-oxoacyl-[acyl-carrier-protein] synthase II: fabF.
14) 3-Oxodecanoyl-[acp] <=> (3R)-3-Hydroxydecanoyl-[acyl-carrier protein]. (3R)-3-Hydroxydecanoyl-[acyl-carrier protein] + NADP+ <=> 3-Oxodecanoyl-[acp] + NADPH (R04534, EC 1.1.1.100). Catalysed by 3-oxoacyl-[acyl-carrier protein] reductase: AL523_06685, fabG.
15) (3R)-3-Hydroxydecanoyl-[acyl-carrier protein] <=> trans-Dec-2-enoyl-[acp]. (3R)-3-Hydroxydecanoyl-[acyl-carrier protein] <=> trans-Dec-2-enoyl-[acp] + H2O (R04535, EC 4.2.1.59). Catalysed by 3-hydroxyacyl-[acyl-carrier-protein] dehydratase: fabZ.
16) trans-Dec-2-enoyl-[acp] <=> Decanoyl-[acp]. Decanoyl-[acp] + NAD+ <=> trans-Dec-2-enoyl-[acp] + NADH + H+ (R04961, EC 1.3.1.9). Catalysed by enoyl-[acyl-carrier protein] reductase I: AL523_12885. Alternatively: Decanoyl-[acp] + NADP+ <=> trans-Dec-2-enoyl-[acp] + NADPH + H+ (R04962, EC 1.3.1.10). Catalysed by enoyl-[acyl-carrier protein] reductase I: AL523_12885.
17) Decanoyl-[acp] + Malonyl-[acyl-carrier protein] <=> 3-Oxododecanoyl-[acp]. Decanoyl-[acp] + Malonyl-[acyl-carrier protein] <=> 3-Oxododecanoyl-[acp] + CO2 + Acyl-carrier protein (R04963, EC 2.3.1.179). Catalysed by 3-oxoacyl-[acyl-carrier-protein] synthase II: fabF.
18) 3-Oxododecanoyl-[acp] <=> (3R)-3-Hydroxydodecanoyl-[acyl-carrier protein]. (3R)-3-Hydroxydodecanoyl-[acyl-carrier protein] + NADP+ <=> 3-Oxododecanoyl-[acp] + NADPH + H+ (R04964, EC 1.1.1.100). Catalysed by 3-oxoacyl-[acyl-carrier protein] reductase: AL523_06685, fabG.
19) (3R)-3-Hydroxydodecanoyl-[acyl-carrier protein] <=> trans-Dodec-2-enoyl-[acp]. (3R)-3-Hydroxydodecanoyl-[acyl-carrier protein] <=> trans-Dodec-2-enoyl-[acp] + H2O (R04965, EC 4.2.1.59). Catalysed by 3-hydroxyacyl-[acyl-carrier-protein] dehydratase: fabZ.
20) trans-Dodec-2-enoyl-[acp] <=> Dodecanoyl-[acyl-carrier protein]. Dodecanoyl-[acyl-carrier protein] + NAD+ <=> trans-Dodec-2-enoyl-[acp] + NADH + H+ (R04724, EC 1.3.1.9). Catalysed by enoyl-[acyl-carrier protein] reductase I: AL523_12885. Alternatively: Dodecanoyl-[acyl-carrier protein] + NADP+ <=> trans-Dodec-2-enoyl-[acp] + NADPH + H+ (R04725, EC 1.3.1.10). Catalysed by enoyl-[acyl-carrier protein] reductase I: AL523_12885.
21) Dodecanoyl-[acyl-carrier protein] + Malonyl-[acyl-carrier protein] <=> 3-Oxotetradecanoyl-[acp]. Dodecanoyl-[acyl-carrier protein] + Malonyl-[acyl-carrier protein] <=> 3-Oxotetradecanoyl-[acp] + CO2 + Acyl-carrier protein (R04726, EC 2.3.1.179). Catalysed by 3-oxoacyl-[acyl-carrier-protein] synthase II: fabF.
22) 3-Oxotetradecanoyl-[acp] <=> (3R)-3-Hydroxytetradecanoyl-[acyl-carrier protein]. (3R)-3-Hydroxytetradecanoyl-[acyl-carrier protein] + NADP+ <=> 3-Oxotetradecanoyl-[acp] + NADPH + H+ (R04566, EC 1.1.1.100). Catalysed by 3-oxoacyl-[acyl-carrier protein] reductase: AL523_06685, fabG.
23) (3R)-3-Hydroxytetradecanoyl-[acyl-carrier protein] <=> trans-Tetradec-2-enoyl-[acp]. (3R)-3-Hydroxytetradecanoyl-[acyl-carrier protein] <=> trans-Tetradec-2-enoyl-[acp] + H2O (R04568, EC 4.2.1.59). Catalysed by 3-hydroxyacyl-[acyl-carrier-protein] dehydratase: fabZ.
24) trans-Tetradec-2-enoyl-[acp] <=> Tetradecanoyl-[acp]. Tetradecanoyl-[acp] + NAD+ <=> trans-Tetradec-2-enoyl-[acp] + NADH + H+ (R04966, EC 1.3.1.9). Catalysed by enoyl-[acyl-carrier protein] reductase I: AL523_12885. Alternatively: Tetradecanoyl-[acp] + NADP+ <=> trans-Tetradec-2-enoyl-[acp] + NADPH + H+ (R04967, EC 1.3.1.10). Catalysed by enoyl-[acyl-carrier protein] reductase I: AL523_12885.
25) Tetradecanoyl-[acp] + Malonyl-[acyl-carrier protein] <=> 3-Oxohexadecanoyl-[acp]. Tetradecanoyl-[acp] + Malonyl-[acyl-carrier protein] <=> 3-Oxohexadecanoyl-[acp] + CO2 + Acyl-carrier protein (R04968, EC 2.3.1.179). Catalysed by 3-oxoacyl-[acyl-carrier-protein] synthase II: fabF.
26) 3-Oxohexadecanoyl-[acp] <=> (3R)-3-Hydroxypalmitoyl-[acyl-carrier protein]. (3R)-3-Hydroxypalmitoyl-[acyl-carrier protein] + NADP+ <=> 3-Oxohexadecanoyl-[acp] + NADPH + H+ (R04543, EC 1.1.1.100). Catalysed by 3-oxoacyl-[acyl-carrier protein] reductase: AL523_06685, fabG.
27) (3R)-3-Hydroxypalmitoyl-[acyl-carrier protein] <=> trans-Hexadec-2-enoyl-[acp]. (3R)-3-Hydroxypalmitoyl-[acyl-carrier protein] <=> trans-Hexadec-2-enoyl-[acp] + H2O (R04544, EC 4.2.1.59). Catalysed by 3-hydroxyacyl-[acyl-carrier-protein] dehydratase: fabZ.
28) trans-Hexadec-2-enoyl-[acp] <=> Hexadecanoyl-[acp]. Hexadecanoyl-[acp] + NAD+ <=> trans-Hexadec-2-enoyl-[acp] + NADH + H+ (R04969, EC 1.3.1.9). Catalysed by enoyl-[acyl-carrier protein] reductase I: AL523_12885. Alternatively: Hexadecanoyl-[acp] + NADP+ <=> trans-Hexadec-2-enoyl-[acp] + NADPH + H+ (R04970, EC 1.3.1.10). Catalysed by enoyl-[acyl-carrier protein] reductase I: AL523_12885.

Reaction sequence 2
1) Pyruvate <=> (S)-2-Acetolactate. (S)-2-Acetolactate + CO2 <=> 2 Pyruvate (R00226, EC 2.2.1.6). Catalysed by acetolactate synthase I/II/III large subunit: AL523_05965, ilvB (AL523_10260); acetolactate synthase I/III small subunit: AL523_18165.
2) (S)-2-Acetolactate <=> 3-Hydroxy-3-methyl-2-oxobutanoic acid (R05071, EC 1.1.1.86). Catalysed by ketol-acid reductoisomerase: AL523_10265.
3) 3-Hydroxy-3-methyl-2-oxobutanoic acid => (R)-2,3-Dihydroxy-3-methylbutanoate. (R)-2,3-Dihydroxy-3-methylbutanoate + NADP+ <=> 3-Hydroxy-3-methyl-2-oxobutanoic acid + NADPH + H+ (R04440, EC 1.1.1.86). Catalysed by ketol-acid reductoisomerase: AL523_10265.
* Alternative to steps 2-3: (S)-2-Acetolactate => (R)-2,3-Dihydroxy-3-methylbutanoate. (R)-2,3-Dihydroxy-3-methylbutanoate + NADP+ <=> (S)-2-Acetolactate + NADPH + H+ (R04439, EC 1.1.1.86). Catalysed by ketol-acid reductoisomerase: AL523_10265.
4) (R)-2,3-Dihydroxy-3-methylbutanoate <=> 3-Methyl-2-oxobutanoic acid. (R)-2,3-Dihydroxy-3-methylbutanoate <=> 3-Methyl-2-oxobutanoic acid + H2O (R04441, EC 4.2.1.9). Catalysed by dihydroxy-acid dehydratase: ilvD (AL523_10255).
5) 3-Methyl-2-oxobutanoic acid <=> L-Valine. L-Valine + 2-Oxoglutarate <=> 3-Methyl-2-oxobutanoic acid + L-Glutamate (R01214, EC 2.6.1.42). Catalysed by branched-chain amino acid aminotransferase: AL523_11360.
6) New starting compound: 2-Oxobutanoate <=> (S)-2-Aceto-2-hydroxybutanoate. Pyruvate + 2-Oxobutanoate <=> (S)-2-Aceto-2-hydroxybutanoate + CO2 (R08648, EC 2.2.1.6). Catalysed by acetolactate synthase I/II/III large subunit: AL523_05965, ilvB; acetolactate synthase I/III small subunit: AL523_18165.
7) (S)-2-Aceto-2-hydroxybutanoate <=> (R)-3-Hydroxy-3-methyl-2-oxopentanoate (R05069, EC 1.1.1.86). Catalysed by ketol-acid reductoisomerase: AL523_10265.
8) (R)-3-Hydroxy-3-methyl-2-oxopentanoate => (R)-2,3-Dihydroxy-3-methylpentanoate. (R)-2,3-Dihydroxy-3-methylpentanoate + NADP+ <=> (R)-3-Hydroxy-3-methyl-2-oxopentanoate + NADPH + H+ (R05068, EC 1.1.1.86). Catalysed by ketol-acid reductoisomerase: AL523_10265.
9) (R)-2,3-Dihydroxy-3-methylpentanoate <=> (S)-3-Methyl-2-oxopentanoic acid. (R)-2,3-Dihydroxy-3-methylpentanoate <=> (S)-3-Methyl-2-oxopentanoic acid + H2O (R05070, EC 4.2.1.9). Catalysed by dihydroxy-acid dehydratase: ilvD.
10) (S)-3-Methyl-2-oxopentanoic acid <=> L-Isoleucine. L-Isoleucine + 2-Oxoglutarate <=> (S)-3-Methyl-2-oxopentanoic acid + L-Glutamate (R02199, EC 2.6.1.42). Catalysed by branched-chain amino acid aminotransferase: AL523_11360.

Reaction sequence 3
1) 5-Phospho-alpha-D-ribose 1-diphosphate + L-Glutamine <=> 5-Phosphoribosylamine. 5-Phosphoribosylamine + Diphosphate + L-Glutamate <=> L-Glutamine + 5-Phospho-alpha-D-ribose 1-diphosphate + H2O (R01072, EC 2.4.2.14). Catalysed by amidophosphoribosyltransferase: AL523_11915.
2) 5-Phosphoribosylamine <=> 5'-Phosphoribosylglycinamide. ATP + 5-Phosphoribosylamine + Glycine <=> ADP + Orthophosphate + 5'-Phosphoribosylglycinamide (R04144, EC 6.3.4.13). Catalysed by phosphoribosylamine---glycine ligase: AL523_11935.
3) 5'-Phosphoribosylglycinamide <=> 5'-Phosphoribosyl-N-formylglycinamide. 10-Formyltetrahydrofolate + 5'-Phosphoribosylglycinamide <=> Tetrahydrofolate + 5'-Phosphoribosyl-N-formylglycinamide (R04325, EC 2.1.2.2). Catalysed by phosphoribosylglycinamide formyltransferase 1: AL523_11925.
4) 5'-Phosphoribosyl-N-formylglycinamide <=> 2-(Formamido)-N1-(5'-phosphoribosyl)acetamidine. ATP + 5'-Phosphoribosyl-N-formylglycinamide + L-Glutamine + H2O <=> ADP + Orthophosphate + 2-(Formamido)-N1-(5'-phosphoribosyl)acetamidine + L-Glutamate (R04463, EC 6.3.5.3). Catalysed by phosphoribosylformylglycinamidine synthase subunit PurS: AL523_11900; phosphoribosylformylglycinamidine synthase subunit PurQ / glutaminase: AL523_11905; phosphoribosylformylglycinamidine synthase subunit PurL: AL523_11910.
5) 2-(Formamido)-N1-(5'-phosphoribosyl)acetamidine <=> Aminoimidazole ribotide. ATP + 2-(Formamido)-N1-(5'-phosphoribosyl)acetamidine <=> ADP + Orthophosphate + Aminoimidazole ribotide (R04208, EC 6.3.3.1). Catalysed by phosphoribosylformylglycinamidine cyclo-ligase: AL523_11920.
6) Aminoimidazole ribotide <=> 5-Carboxyamino-1-(5-phospho-D-ribosyl)imidazole. ATP + Aminoimidazole ribotide + HCO3- <=> ADP + Orthophosphate + 5-Carboxyamino-1-(5-phospho-D-ribosyl)imidazole (R07404, EC 6.3.4.18). Catalysed by 5-(carboxyamino)imidazole ribonucleotide synthase: AL523_11870.
7) 5-Carboxyamino-1-(5-phospho-D-ribosyl)imidazole <=> 1-(5-Phospho-D-ribosyl)-5-amino-4-imidazolecarboxylate (R07405, EC 5.4.99.18). Catalysed by 5-(carboxyamino)imidazole ribonucleotide mutase: purE (AL523_11865).
8) 1-(5-Phospho-D-ribosyl)-5-amino-4-imidazolecarboxylate <=> 1-(5'-Phosphoribosyl)-5-amino-4-(N-succinocarboxamide)-imidazole. ATP + 1-(5-Phospho-D-ribosyl)-5-amino-4-imidazolecarboxylate + L-Aspartate <=> ADP + Orthophosphate + 1-(5'-Phosphoribosyl)-5-amino-4-(N-succinocarboxamide)-imidazole (R04591, EC 6.3.2.6). Catalysed by phosphoribosylaminoimidazole-succinocarboxamide synthase: AL523_11895.
9) 1-(5'-Phosphoribosyl)-5-amino-4-(N-succinocarboxamide)-imidazole <=> 1-(5'-Phosphoribosyl)-5-amino-4-imidazolecarboxamide. 1-(5'-Phosphoribosyl)-5-amino-4-(N-succinocarboxamide)-imidazole <=> Fumarate + 1-(5'-Phosphoribosyl)-5-amino-4-imidazolecarboxamide (R04559, EC 4.3.2.2). Catalysed by adenylosuccinate lyase: AL523_11875.
10) 1-(5'-Phosphoribosyl)-5-amino-4-imidazolecarboxamide <=> 1-(5'-Phosphoribosyl)-5-formamido-4-imidazolecarboxamide. 10-Formyltetrahydrofolate + 1-(5'-Phosphoribosyl)-5-amino-4-imidazolecarboxamide <=> Tetrahydrofolate + 1-(5'-Phosphoribosyl)-5-formamido-4-imidazolecarboxamide (R04560, EC 2.1.2.3). Catalysed by phosphoribosylaminoimidazolecarboxamide formyltransferase / IMP cyclohydrolase: purH (AL523_11930).
11) 1-(5'-Phosphoribosyl)-5-formamido-4-imidazolecarboxamide <=> IMP. IMP + H2O <=> 1-(5'-Phosphoribosyl)-5-formamido-4-imidazolecarboxamide (R01127, EC 3.5.4.10). Catalysed by phosphoribosylaminoimidazolecarboxamide formyltransferase / IMP cyclohydrolase: purH.

Reaction sequence 4
1) 5-Phospho-alpha-D-ribose 1-diphosphate <=> 1-(5-Phospho-D-ribosyl)-ATP. 1-(5-Phospho-D-ribosyl)-ATP + Diphosphate <=> ATP + 5-Phospho-alpha-D-ribose 1-diphosphate (R01071, EC 2.4.2.17). Catalysed by ATP phosphoribosyltransferase: AL523_08695.
2) 1-(5-Phospho-D-ribosyl)-ATP <=> Phosphoribosyl-AMP. 1-(5-Phospho-D-ribosyl)-ATP + H2O <=> Phosphoribosyl-AMP + Diphosphate (R04035, EC 3.6.1.31). Catalysed by phosphoribosyl-AMP cyclohydrolase / phosphoribosyl-ATP pyrophosphohydrolase: AL523_08730.
3) Phosphoribosyl-AMP <=> 5-(5-Phospho-D-ribosylaminoformimino)-1-(5-phosphoribosyl)-imidazole-4-carboxamide. Phosphoribosyl-AMP + H2O <=> 5-(5-Phospho-D-ribosylaminoformimino)-1-(5-phosphoribosyl)-imidazole-4-carboxamide (R04037, EC 3.5.4.19). Catalysed by phosphoribosyl-AMP cyclohydrolase / phosphoribosyl-ATP pyrophosphohydrolase: AL523_08730.
4) 5-(5-Phospho-D-ribosylaminoformimino)-1-(5-phosphoribosyl)-imidazole-4-carboxamide <=> N-(5'-Phospho-D-1'-ribulosylformimino)-5-amino-1-(5''-phospho-D-ribosyl)-4-imidazolecarboxamide (R04640, EC 5.3.1.16). Catalysed by phosphoribosylformimino-5-aminoimidazole carboxamide ribotide isomerase: hisA (AL523_08720).
5) N-(5'-Phospho-D-1'-ribulosylformimino)-5-amino-1-(5''-phospho-D-ribosyl)-4-imidazolecarboxamide <=> D-erythro-1-(Imidazol-4-yl)glycerol 3-phosphate. N-(5'-Phospho-D-1'-ribulosylformimino)-5-amino-1-(5''-phospho-D-ribosyl)-4-imidazolecarboxamide + L-Glutamine <=> D-erythro-1-(Imidazol-4-yl)glycerol 3-phosphate + 1-(5'-Phosphoribosyl)-5-amino-4-imidazolecarboxamide + L-Glutamate (R04558, EC 4.3.2.10). Catalysed by imidazole glycerol-phosphate synthase subunit HisF: AL523_08725; imidazole glycerol-phosphate synthase subunit HisH: hisH (AL523_08715).
6) D-erythro-1-(Imidazol-4-yl)glycerol 3-phosphate <=> 3-(Imidazol-4-yl)-2-oxopropyl phosphate. D-erythro-1-(Imidazol-4-yl)glycerol 3-phosphate <=> 3-(Imidazol-4-yl)-2-oxopropyl phosphate + H2O (R03457, EC 4.2.1.19). Catalysed by imidazoleglycerol-phosphate dehydratase: AL523_08710.
7) 3-(Imidazol-4-yl)-2-oxopropyl phosphate <=> L-Histidinol phosphate. L-Histidinol phosphate + 2-Oxoglutarate <=> 3-(Imidazol-4-yl)-2-oxopropyl phosphate + L-Glutamate (R03243, EC 2.6.1.9). Catalysed by histidinol-phosphate aminotransferase: AL523_08705.
8) L-Histidinol phosphate <=> L-Histidinol. L-Histidinol phosphate + H2O <=> L-Histidinol + Orthophosphate (R03013, EC 3.1.3.15). Catalysed by histidinol-phosphatase (PHP family): AL523_00595, AL523_00780, AL523_02075.
9) L-Histidinol <=> L-Histidinal. L-Histidinol + NAD+ <=> L-Histidinal + NADH + H+ (R03012, EC 1.1.1.23). Catalysed by histidinol dehydrogenase: hisD (AL523_08700).
10) L-Histidinal <=> L-Histidine. L-Histidinal + H2O + NAD+ <=> L-Histidine + NADH + H+ (R01163, EC 1.1.1.23). Catalysed by histidinol dehydrogenase: hisD.

Reaction sequence 5
1) alpha-D-Glucose <=> alpha-D-Glucose 6-phosphate. ATP + alpha-D-Glucose <=> ADP + alpha-D-Glucose 6-phosphate (R01786, EC 2.7.1.2). Catalysed by glucokinase: AL523_10390.
2) alpha-D-Glucose 6-phosphate <=> D-Fructose 6-phosphate (R13199, EC 5.3.1.9). Catalysed by glucose-6-phosphate isomerase: AL523_09835.
3) D-Fructose 6-phosphate <=> D-Fructose 1,6-bisphosphate. ATP + D-Fructose 6-phosphate <=> ADP + D-Fructose 1,6-bisphosphate (R00756, EC 2.7.1.11). Catalysed by 6-phosphofructokinase 1: pfkA (AL523_09915).
4) D-Fructose 1,6-bisphosphate <=> Glycerone phosphate + D-Glyceraldehyde 3-phosphate (R01068, EC 4.1.2.13). Catalysed by fructose-bisphosphate aldolase, class II: fba (AL523_01610), AL523_02785, AL523_04535, AL523_04540, AL523_09195, AL523_16930.
5) Glycerone phosphate <=> D-Glyceraldehyde 3-phosphate. D-Glyceraldehyde 3-phosphate <=> Glycerone phosphate (R01015, EC 5.3.1.1). Catalysed by triosephosphate isomerase (TIM): AL523_00465, AL523_02790.
6) D-Glyceraldehyde 3-phosphate <=> 3-Phospho-D-glyceroyl phosphate. D-Glyceraldehyde 3-phosphate + Orthophosphate + NAD+ <=> 3-Phospho-D-glyceroyl phosphate + NADH + H+ (R01061, EC 1.2.1.12). Catalysed by glyceraldehyde 3-phosphate dehydrogenase (phosphorylating): gap (AL523_00475), gap (AL523_13230).
7) 3-Phospho-D-glyceroyl phosphate <=> 3-Phospho-D-glycerate. ATP + 3-Phospho-D-glycerate <=> ADP + 3-Phospho-D-glyceroyl phosphate (R01512, EC 2.7.2.3). Catalysed by phosphoglycerate kinase: pgk (AL523_00470).
8) 3-Phospho-D-glycerate <=> 2-Phospho-D-glycerate. 2-Phospho-D-glycerate <=> 3-Phospho-D-glycerate (R01518, EC 5.4.2.11). Catalysed by 2,3-bisphosphoglycerate-dependent phosphoglycerate mutase: AL523_06340, gpmA (AL523_12260).
9) 2-Phospho-D-glycerate <=> Phosphoenolpyruvate. 2-Phospho-D-glycerate <=> Phosphoenolpyruvate + H2O (R00658, EC 4.2.1.11). Catalysed by enolase 1/2/3: AL523_00460.
10) Phosphoenolpyruvate <=> Pyruvate. ATP + Pyruvate <=> ADP + Phosphoenolpyruvate (R00200, EC 2.7.1.40). Catalysed by pyruvate kinase: pyk (AL523_09920).

Reaction sequence 6
1) GTP <=> 2,5-Diamino-6-(5-phospho-D-ribosylamino)pyrimidin-4(3H)-one. GTP + 4 H2O <=> Formate + 2,5-Diamino-6-(5-phospho-D-ribosylamino)pyrimidin-4(3H)-one + 2 Orthophosphate (R00425, EC 3.5.4.25). Catalysed by 3,4-dihydroxy 2-butanone 4-phosphate synthase / GTP cyclohydrolase II: AL523_03780.
2) 2,5-Diamino-6-(5-phospho-D-ribosylamino)pyrimidin-4(3H)-one <=> 5-Amino-6-(5'-phosphoribosylamino)uracil. 2,5-Diamino-6-(5-phospho-D-ribosylamino)pyrimidin-4(3H)-one + H2O <=> 5-Amino-6-(5'-phosphoribosylamino)uracil + Ammonia (R03459, EC 3.5.4.26). Catalysed by diaminohydroxyphosphoribosylaminopyrimidine deaminase / 5-amino-6-(5-phosphoribosylamino)uracil reductase: ribD (AL523_03790).
3) 5-Amino-6-(5'-phosphoribosylamino)uracil <=> 5-Amino-6-(5'-phospho-D-ribitylamino)uracil. 5-Amino-6-(5'-phospho-D-ribitylamino)uracil + NADP+ <=> 5-Amino-6-(5'-phosphoribosylamino)uracil + NADPH + H+ (R03458, EC 1.1.1.193). Catalysed by diaminohydroxyphosphoribosylaminopyrimidine deaminase / 5-amino-6-(5-phosphoribosylamino)uracil reductase: ribD.
4) 5-Amino-6-(5'-phospho-D-ribitylamino)uracil <=> 5-Amino-6-(1-D-ribitylamino)uracil. 5-Amino-6-(5'-phospho-D-ribitylamino)uracil + H2O <=> 5-Amino-6-(1-D-ribitylamino)uracil + Orthophosphate (R07280, EC 3.1.3.104). Catalysed by 5-amino-6-(5-phospho-D-ribitylamino)uracil phosphatase: AL523_09890.
5) New starting compound: D-Ribulose 5-phosphate <=> L-3,4-Dihydroxybutan-2-one 4-phosphate. D-Ribulose 5-phosphate <=> L-3,4-Dihydroxybutan-2-one 4-phosphate + Formate (R07281, EC 4.1.99.12). Catalysed by 3,4-dihydroxy 2-butanone 4-phosphate synthase / GTP cyclohydrolase II: AL523_03780.
6) 5-Amino-6-(1-D-ribitylamino)uracil + L-3,4-Dihydroxybutan-2-one 4-phosphate <=> 6,7-Dimethyl-8-(D-ribityl)lumazine. 5-Amino-6-(1-D-ribitylamino)uracil + L-3,4-Dihydroxybutan-2-one 4-phosphate <=> 6,7-Dimethyl-8-(D-ribityl)lumazine + 2 H2O + Orthophosphate (R04457, EC 2.5.1.78). Catalysed by 6,7-dimethyl-8-ribityllumazine synthase: AL523_03775.
7) 6,7-Dimethyl-8-(D-ribityl)lumazine <=> Riboflavin. 2 6,7-Dimethyl-8-(D-ribityl)lumazine <=> Riboflavin + 5-Amino-6-(1-D-ribitylamino)uracil (R00066, EC 2.5.1.9). Catalysed by riboflavin synthase: AL523_03785.
8) Riboflavin <=> FMN. ATP + Riboflavin <=> ADP + FMN (R00549, EC 2.7.1.26). Catalysed by riboflavin kinase / FMN adenylyltransferase: ribF (AL523_14510).
9) FMN <=> FAD. ATP + FMN <=> Diphosphate + FAD (R00161, EC 2.7.7.2). Catalysed by riboflavin kinase / FMN adenylyltransferase: ribF.

Reaction sequence 7
1) Chorismate <=> Isochorismate (R01717, EC 5.4.4.2). Catalysed by menaquinone-specific isochorismate synthase: AL523_00645.
2) Isochorismate <=> 2-Succinyl-5-enolpyruvyl-6-hydroxy-3-cyclohexene-1-carboxylate. Isochorismate + 2-Oxoglutarate <=> 2-Succinyl-5-enolpyruvyl-6-hydroxy-3-cyclohexene-1-carboxylate + CO2 (R08165, EC 2.2.1.9). Catalysed by 2-succinyl-5-enolpyruvyl-6-hydroxy-3-cyclohexene-1-carboxylate synthase: AL523_00640.
3) 2-Succinyl-5-enolpyruvyl-6-hydroxy-3-cyclohexene-1-carboxylate <=> (1R,6R)-6-Hydroxy-2-succinylcyclohexa-2,4-diene-1-carboxylate. 2-Succinyl-5-enolpyruvyl-6-hydroxy-3-cyclohexene-1-carboxylate <=> (1R,6R)-6-Hydroxy-2-succinylcyclohexa-2,4-diene-1-carboxylate + Pyruvate (R08166, EC 4.2.99.20). Catalysed by 2-succinyl-6-hydroxy-2,4-cyclohexadiene-1-carboxylate synthase: menH (AL523_00635).
4) (1R,6R)-6-Hydroxy-2-succinylcyclohexa-2,4-diene-1-carboxylate <=> 2-Succinylbenzoate. 2-Succinylbenzoate + H2O <=> (1R,6R)-6-Hydroxy-2-succinylcyclohexa-2,4-diene-1-carboxylate (R04031, EC 4.2.1.113). Catalysed by o-succinylbenzoate synthase: menC (AL523_00630).
5) 2-Succinylbenzoate <=> 2-Succinylbenzoyl-CoA. ATP + 2-Succinylbenzoate + CoA <=> AMP + Diphosphate + 2-Succinylbenzoyl-CoA (R04030, EC 6.2.1.26). Catalysed by o-succinylbenzoate---CoA ligase: menE (AL523_00650).
6) 2-Succinylbenzoyl-CoA <=> 1,4-Dihydroxy-2-naphthoyl-CoA. 2-Succinylbenzoyl-CoA <=> 1,4-Dihydroxy-2-naphthoyl-CoA + H2O (R07263, EC 4.1.3.36). Catalysed by naphthoate synthase: AL523_00655.
7) 1,4-Dihydroxy-2-naphthoyl-CoA <=> 1,4-Dihydroxy-2-naphthoate. 1,4-Dihydroxy-2-naphthoyl-CoA + H2O <=> 1,4-Dihydroxy-2-naphthoate + CoA (R07262, EC 3.1.2.28). Catalysed by 1,4-dihydroxy-2-naphthoyl-CoA hydrolase: AL523_00660.
8) 1,4-Dihydroxy-2-naphthoate + all-trans-Polyprenyl diphosphate <=> Demethylmenaquinol. all-trans-Polyprenyl diphosphate + 1,4-Dihydroxy-2-naphthoate <=> Demethylmenaquinol + Diphosphate + CO2 (R10757, EC 2.5.1.74). Catalysed by 1,4-dihydroxy-2-naphthoate polyprenyltransferase: AL523_04580, AL523_05450.
9) Demethylmenaquinol <=> Menaquinol. Demethylmenaquinol + S-Adenosyl-L-methionine <=> Menaquinol + S-Adenosyl-L-homocysteine (R09736, EC 2.1.1.163). Catalysed by demethylmenaquinone methyltransferase / 2-methoxy-6-polyprenyl-1,4-benzoquinol methylase: AL523_15785.

Reaction sequence 8
1) Oxaloacetate <=> Phosphoenolpyruvate. ATP + Oxaloacetate <=> ADP + Phosphoenolpyruvate + CO2 (R00341, EC 4.1.1.49). Catalysed by phosphoenolpyruvate carboxykinase (ATP): AL523_12080.
2) Phosphoenolpyruvate <=> 2-Phospho-D-glycerate. Reaction R00658 (AL523_00460), as in step 9 of reaction sequence 5.
3) 2-Phospho-D-glycerate <=> 3-Phospho-D-glycerate. Reaction R01518 (AL523_06340, gpmA), as in step 8 of reaction sequence 5.
4) 3-Phospho-D-glycerate <=> 3-Phospho-D-glyceroyl phosphate. Reaction R01512 (pgk), as in step 7 of reaction sequence 5.
5) 3-Phospho-D-glyceroyl phosphate <=> D-Glyceraldehyde 3-phosphate. Reaction R01061 (gap), as in step 6 of reaction sequence 5.
6) D-Glyceraldehyde 3-phosphate <=> Glycerone phosphate. Reaction R01015 (AL523_00465, AL523_02790), as in step 5 of reaction sequence 5.
7) Glycerone phosphate + D-Glyceraldehyde 3-phosphate <=> D-Fructose 1,6-bisphosphate. Reaction R01068 (fba, AL523_02785, AL523_04535, AL523_04540, AL523_09195, AL523_16930), as in step 4 of reaction sequence 5.
8) D-Fructose 1,6-bisphosphate <=> D-Fructose 6-phosphate. D-Fructose 1,6-bisphosphate + H2O <=> D-Fructose 6-phosphate + Orthophosphate (R00762, EC 3.1.3.11). Catalysed by fructose-1,6-bisphosphatase III: AL523_05505.

Reaction sequence 9
1) Oxaloacetate + Acetyl-CoA <=> Citrate. Citrate + CoA <=> Acetyl-CoA + H2O + Oxaloacetate (R00351, EC 2.3.3.5). Catalysed by 2-methylcitrate synthase: AL523_06715.
2) Citrate <=> Isocitrate. Citrate <=> cis-Aconitate + H2O (R01325, EC 4.2.1.3). Catalysed by aconitate hydratase A / 2-methylisocitrate dehydratase: acnA (AL523_06710). Then: Isocitrate <=> cis-Aconitate + H2O (R01900, EC 4.2.1.3). Catalysed by aconitate hydratase A / 2-methylisocitrate dehydratase: acnA. Alternatively: Citrate <=> Isocitrate (R01324, EC 4.2.1.3). Catalysed by aconitate hydratase A / 2-methylisocitrate dehydratase: acnA.
3) Isocitrate <=> 2-Oxoglutarate. Isocitrate + NADP+ <=> Oxalosuccinate + NADPH + H+ (R01899, EC 1.1.1.42). Catalysed by isocitrate dehydrogenase: AL523_06705. Then: Oxalosuccinate <=> 2-Oxoglutarate + CO2 (R00268, EC 1.1.1.42). Catalysed by isocitrate dehydrogenase: AL523_06705. Alternatively: Isocitrate + NADP+ <=> 2-Oxoglutarate + CO2 + NADPH + H+ (R00267, EC 1.1.1.42). Catalysed by isocitrate dehydrogenase: AL523_06705.

Reaction sequence 10
1) D-Fructose 6-phosphate <=> D-Glucosamine 6-phosphate. L-Glutamine + D-Fructose 6-phosphate <=> L-Glutamate + D-Glucosamine 6-phosphate (R00768, EC 2.6.1.16). Catalysed by glutamine---fructose-6-phosphate transaminase (isomerizing): glmS (AL523_14350).
2) D-Glucosamine 6-phosphate <=> alpha-D-Glucosamine 1-phosphate. alpha-D-Glucosamine 1-phosphate <=> D-Glucosamine 6-phosphate (R02060, EC 5.4.2.10). Catalysed by phosphoglucosamine mutase: AL523_14355.
3) alpha-D-Glucosamine 1-phosphate <=> N-Acetyl-alpha-D-glucosamine 1-phosphate. Acetyl-CoA + alpha-D-Glucosamine 1-phosphate <=> CoA + N-Acetyl-alpha-D-glucosamine 1-phosphate (R05332, EC 2.3.1.157). Catalysed by bifunctional UDP-N-acetylglucosamine pyrophosphorylase / glucosamine-1-phosphate N-acetyltransferase: AL523_04720.
4) N-Acetyl-alpha-D-glucosamine 1-phosphate <=> UDP-N-acetyl-alpha-D-glucosamine. UTP + N-Acetyl-alpha-D-glucosamine 1-phosphate <=> Diphosphate + UDP-N-acetyl-alpha-D-glucosamine (R00416, EC 2.7.7.23). Catalysed by bifunctional UDP-N-acetylglucosamine pyrophosphorylase / glucosamine-1-phosphate N-acetyltransferase: AL523_04720.
5) UDP-N-acetyl-alpha-D-glucosamine <=> UDP-N-acetyl-3-(1-carboxyvinyl)-D-glucosamine. Phosphoenolpyruvate + UDP-N-acetyl-alpha-D-glucosamine <=> UDP-N-acetyl-3-(1-carboxyvinyl)-D-glucosamine + Orthophosphate (R00660, EC 2.5.1.7). Catalysed by UDP-N-acetylglucosamine 1-carboxyvinyltransferase: murA (AL523_00290), AL523_01595.
6) UDP-N-acetyl-3-(1-carboxyvinyl)-D-glucosamine <=> UDP-N-acetylmuramate. UDP-N-acetylmuramate + NAD+ <=> UDP-N-acetyl-3-(1-carboxyvinyl)-D-glucosamine + NADH + H+ (R03191, EC 1.3.1.98). Catalysed by UDP-N-acetylmuramate dehydrogenase: murB (AL523_00990). Alternatively: UDP-N-acetylmuramate + NADP+ <=> UDP-N-acetyl-3-(1-carboxyvinyl)-D-glucosamine + NADPH + H+ (R03192, EC 1.3.1.98). Catalysed by UDP-N-acetylmuramate dehydrogenase: murB.

Reaction sequence 11
1) Chorismate <=> Anthranilate. Chorismate + Ammonia <=> Anthranilate + Pyruvate + H2O (R00985, EC 4.1.3.27). Catalysed by anthranilate synthase component I: AL523_15410; anthranilate synthase component II: AL523_15405. Alternatively: Chorismate + L-Glutamine <=> Anthranilate + Pyruvate + L-Glutamate (R00986, EC 4.1.3.27). Catalysed by anthranilate synthase component I: AL523_15410; anthranilate synthase component II: AL523_15405.
2) Anthranilate <=> N-(5-Phospho-D-ribosyl)anthranilate. N-(5-Phospho-D-ribosyl)anthranilate + Diphosphate <=> Anthranilate + 5-Phospho-alpha-D-ribose 1-diphosphate (R01073, EC 2.4.2.18). Catalysed by anthranilate phosphoribosyltransferase: trpD (AL523_15400).
3) N-(5-Phospho-D-ribosyl)anthranilate <=> 1-(2-Carboxyphenylamino)-1-deoxy-D-ribulose 5-phosphate (R03509, EC 5.3.1.24). Catalysed by phosphoribosylanthranilate isomerase: AL523_15390.
4) 1-(2-Carboxyphenylamino)-1-deoxy-D-ribulose 5-phosphate <=> Indoleglycerol phosphate. 1-(2-Carboxyphenylamino)-1-deoxy-D-ribulose 5-phosphate <=> Indoleglycerol phosphate + CO2 + H2O (R03508, EC 4.1.1.48). Catalysed by indole-3-glycerol phosphate synthase: AL523_15395.
5) Indoleglycerol phosphate <=> L-Tryptophan. L-Serine + Indoleglycerol phosphate <=> L-Tryptophan + D-Glyceraldehyde 3-phosphate + H2O (R02722, EC 4.2.1.20). Catalysed by tryptophan synthase alpha chain: AL523_15380; tryptophan synthase beta chain: trpB (AL523_15385).

Reaction sequence 12
1) L-Aspartate <=> 4-Phospho-L-aspartate. ATP + L-Aspartate <=> ADP + 4-Phospho-L-aspartate (R00480, EC 2.7.2.4). Catalysed by aspartate kinase: AL523_08370.
2) 4-Phospho-L-aspartate <=> L-Aspartate 4-semialdehyde. L-Aspartate 4-semialdehyde + Orthophosphate + NADP+ <=> 4-Phospho-L-aspartate + NADPH + H+ (R02291, EC 1.2.1.11). Catalysed by aspartate-semialdehyde dehydrogenase: AL523_01970.
3) L-Aspartate 4-semialdehyde <=> L-Homoserine. L-Homoserine + NAD+ <=> L-Aspartate 4-semialdehyde + NADH + H+ (R01773, EC 1.1.1.3). Catalysed by homoserine dehydrogenase: AL523_14940. Alternatively: L-Homoserine + NADP+ <=> L-Aspartate 4-semialdehyde + NADPH + H+ (R01775, EC 1.1.1.3). Catalysed by homoserine dehydrogenase: AL523_14940.
4) L-Homoserine <=> O-Phospho-L-homoserine. ATP + L-Homoserine <=> ADP + O-Phospho-L-homoserine (R01771, EC 2.7.1.39). Catalysed by homoserine kinase: AL523_14930.
5) O-Phospho-L-homoserine <=> L-Threonine. O-Phospho-L-homoserine + H2O <=> L-Threonine + Orthophosphate (R01466, EC 4.2.3.1). Catalysed by threonine synthase: AL523_14935.

Reaction sequence 13
1) L-Glutamate <=> N-Acetyl-L-glutamate. Acetyl-CoA + L-Glutamate <=> CoA + N-Acetyl-L-glutamate (R00259, EC 2.3.1.1). Catalysed by glutamate N-acetyltransferase / amino-acid N-acetyltransferase: AL523_07090.
2) N-Acetyl-L-glutamate <=> N-Acetyl-L-glutamate 5-phosphate. ATP + N-Acetyl-L-glutamate <=> ADP + N-Acetyl-L-glutamate 5-phosphate (R02649, EC 2.7.2.8). Catalysed by acetylglutamate kinase: argB (AL523_07095).
3) N-Acetyl-L-glutamate 5-phosphate <=> N-Acetyl-L-glutamate 5-semialdehyde. N-Acetyl-L-glutamate 5-semialdehyde + Orthophosphate + NADP+ <=> N-Acetyl-L-glutamate 5-phosphate + NADPH + H+ (R03443, EC 1.2.1.38). Catalysed by N-acetyl-gamma-glutamyl-phosphate reductase: AL523_07085.
4) N-Acetyl-L-glutamate 5-semialdehyde <=> N-Acetylornithine. N-Acetylornithine + 2-Oxoglutarate <=> N-Acetyl-L-glutamate 5-semialdehyde + L-Glutamate (R02283, EC 2.6.1.11). Catalysed by acetylornithine/N-succinyldiaminopimelate aminotransferase: AL523_07080.
5) N-Acetylornithine <=> L-Ornithine. N-Acetylornithine + L-Glutamate <=> L-Ornithine + N-Acetyl-L-glutamate (R02282, EC 2.3.1.35). Catalysed by glutamate N-acetyltransferase / amino-acid N-acetyltransferase: AL523_07090.

Reaction sequence 14
1) D-Glucuronate <=> D-Fructuronate (R01482, EC 5.3.1.12). Catalysed by glucuronate isomerase: AL523_01155, AL523_11665.
2) D-Fructuronate <=> D-Mannonate. D-Mannonate + NAD+ <=> D-Fructuronate + NADH + H+ (R02454, EC 1.1.1.57). Catalysed by fructuronate reductase: AL523_01165.

Name of this pathway: Metabolic pathways - Enterococcus gallinarum
KEGG pathway ega01100
Class: Pathway map
